AGORA2 Streptococcus agalactiae BSU253: Heme synthesis
Organism: Streptococcus agalactiae BSU253
7 reactions and 1 gene.

1. Ferrochelatase, Cytosol (FCLTc)
   Fe2+ + Protoporphyrin → 2 H+ + Protoheme  (cytosol)

2. glutamate-1-semialdehyde aminotransferase (G1SAT), EC 5.4.3.8
   L-Glutamate 1-semialdehyde ⇌ 5-Amino-4-oxopentanoate  (cytosol)

3. Porphobilinogen Synthase (PPBNGS), EC 4.2.1.24
   2 5-Amino-4-oxopentanoate → 2 H2O + H+ + Porphobilinogen  (cytosol)

4. Hydroxymethylbilane Synthase (HMBS), EC 2.5.1.61, 4.3.1.8
   H2O + 4 Porphobilinogen → Hydroxymethylbilane + 4 Ammonium  (cytosol)

5. Uroporphyrinogen-Iii Synthase (UPP3S), EC 4.2.1.75
   Hydroxymethylbilane → H2O + Uroporphyrinogen III  (cytosol)

6. Uroporphyrinogen Decarboxylase (Uroporphyrinogen Iii) (UPPDC1), EC 4.1.1.37
   4 H+ + Uroporphyrinogen III → 4 CO2 + Coproporphyrinogen III  (cytosol)

7. Coproporphyrinogen Oxidase (O2 Required) (CPPPGO), EC 1.3.3.3
   Coproporphyrinogen III + 2 H+ + O2 → 2 CO2 + 2 H2O + Protoporphyrinogen IX  (cytosol)
   Genes: SAG0098_RS113555